AGORA2 Aeromonas veronii B565: genome-scale metabolic model of Aeromonas veronii B565 (version 2.01)
AGORA2 reconstructs the metabolism of human-associated microbes: drafts from KBase/ModelSEED refined with the DEMETER pipeline (Heinken et al. 2023, PMID 36658342).

The model has 1718 reactions, 1431 metabolites and 905 genes. Metabolites by compartment: cytosol 1123, extracellular space 154, periplasm 154.

Subsystems (reactions, genes):
- Transport, periplasmatic: 334, 0
- Glycerophospholipid metabolism: 184, 29
- Exchange/demand reaction: 173, 104
- Fatty acid synthesis: 117, 19
- Nucleotide interconversion: 82, 53
- Valine, leucine, and isoleucine metabolism: 43, 37
- Glycolysis/gluconeogenesis: 34, 39
- Arginine and proline metabolism: 32, 33
- Folate metabolism: 32, 30
- Lipopolysaccharide biosynthesis: 30, 19
- Ubiquinone and other terpenoid-quinone biosynthesis: 26, 24
- Reactions with no subsystem: 26, 15
- Cell wall biosynthesis: 25, 23
- Methionine and cysteine metabolism: 24, 27
- Pyrimidine synthesis: 24, 18
- Citric acid cycle: 23, 31
- Pyruvate metabolism: 22, 35
- Glycine, serine, alanine, and threonine metabolism: 19, 34
- NAD metabolism: 19, 20
- Histidine metabolism: 19, 17
- Peptide metabolism: 18, 7
- Biotin metabolism: 17, 9
- Starch and sucrose metabolism: 17, 17
- Pentose phosphate pathway: 16, 15
- Vitamin B6 metabolism: 15, 20
- Vitamin B12 metabolism: 15, 15
- Phenylalanine metabolism: 15, 21
- Pyrimidine catabolism: 15, 14
- Tryptophan metabolism: 14, 16
- Aminosugar metabolism: 14, 17
- Terpenoid backbone biosynthesis: 14, 9
- CoA synthesis: 13, 10
- Purine catabolism: 13, 19
- Propanoate metabolism: 13, 25
- Purine synthesis: 13, 14
- Thiamine metabolism: 13, 11
- Alanine and aspartate metabolism: 13, 22
- Vitamin B2 metabolism: 13, 20
- Glutamate metabolism: 11, 21
- Lysine metabolism: 10, 12
- Fatty acid oxidation: 10, 9
- Fructose and mannose metabolism: 9, 7
- Tyrosine metabolism: 8, 15
- Glutathione metabolism: 8, 13
- Heme synthesis: 8, 8
- Pentose and glucuronate interconversions: 7, 9
- Galactose metabolism: 7, 10
- Butanoate metabolism: 6, 7
- Urea cycle: 6, 9
- Sulfur metabolism: 6, 8
- Beta-alanine metabolism: 5, 9
- Drug metabolism: 5, 1
- Glyoxylate and dicarboxylate metabolism: 5, 8
- Unassigned: 5, 5
- Nucleotide salvage pathway: 4, 4
- Cholesterol metabolism: 4, 3
- Aminobenzoate degradation: 3, 4
- Inositol phosphate metabolism: 3, 1
- ROS detoxification: 3, 7
- Methane metabolism: 2, 1
- Nucleotide sugar metabolism: 2, 2
- tRNA Charging: 2, 2
- Tetrahydrobiopterin metabolism: 2, 2
- Miscellaneous: 2, 4
- Nitrogen metabolism: 2, 1
- CoA catabolism: 2, 2
- Others: 2, 2
- Plant polysaccharide degradation: 2, 2
- Bile acid synthesis: 2, 6
- Selenoamino acid metabolism: 2, 3
- Phosphonate and phosphinate metabolism: 1, 1
- Transport, extracellular: 1, 0
- Heparan sulfate degradation: 1, 1
- Ascorbate and aldarate metabolism: 1, 1
- Biosynthesis of siderophore group nonribosomal peptides: 1, 2
- Taurine and hypotaurine metabolism: 1, 1
- Squalene and cholesterol synthesis: 1, 1
- O-glycan degradation: 1, 3
- Benzoate degradation: 1, 2
- Aminophosphonate metabolism: 1, 1
- Oxidative phosphorylation: 1, 2
- Vitamin A metabolism: 1, 4
- Lipoate metabolism: 1, 2
- Carbon fixation in photosynthetic organisms: 1, 1

Biomass reaction biomass422: 0.0030965 10-Formyltetrahydrofolate + 0.0030965 2-Demethylmenaquinone 8 + 0.0030965 5-Methyltetrahydrofolate + 0.0030965 acyl carrier protein + 0.025011 Peptidoglycan polymer (n subunits) + 0.0030965 Adenosylcobalamin + 0.42793 L-alanine + 0.0030965 S-Adenosyl-L-methionine + 0.2467 L-arginine + 0.20083 L-asparagine + 0.20083 L-aspartate + 40.1102 ATP + 0.0030965 calcium(2+) + 0.0030965 Chloride + 0.010648 cardiolipin (tetraoctadecanoyl, n-C18:0) + 0.010648 cardiolipin (14-methyl-hexadecanoyl, anteiso-C17) + 0.010648 cardiolipin (15-methyl-hexadecanoyl, iso-C17) + 0.0030965 Coenzyme A + 0.0030965 Co2+ + 0.025011 core oligosaccharide lipid A + 0.084104 CTP + 0.0030965 Cu2+ + 0.076146 L-cysteine + 0.013226 dATP + 0.018813 dCTP + 0.018813 dGTP + DNA replication + 0.02504 dTDP-L-rhamnose + 0.013226 dTTP + 0.0030965 Flavin adenine dinucleotide oxidized + 0.0030965 Fe2+ + 0.0030965 Fe3+ + 0.21909 L-glutamine + 0.21909 L-glutamate + 0.50987 Glycine + 0.0030965 Reduced glutathione + 0.13541 GTP + 35.5403 Water + 0.079264 L-histidine + 0.2418 L-isoleucine + 0.0030965 potassium + 0.02504 KDO(2)-lipid IV(A) with laurate + 0.37539 L-leucine + 0.28544 L-lysine + 0.1278 L-methionine + 0.0030965 magnesium + 0.0030965 Mn2+ + 0.0030965 Menaquinone 8 + 0.0030965 Nicotinamide adenine dinucleotide + 0.0030965 Nicotinamide adenine dinucleotide phosphate + 0.010648 phosphatidylethanolamine (dioctadecanoyl, n-C18:0) + 0.010648 Phosphatidylethanolamine (14-methyl-hexadecanoyl, anteiso-C17) + 0.010648 Phosphatidylethanolamine (15-methyl-hexadecanoyl, iso-C17) + 0.010648 Phosphatidylglycerol (dioctadecanoyl, n-C18:0) + 0.010648 Phosphatidylglycerol (14-methyl-hexadecanoyl, anteiso-C17) + 0.010648 Phosphatidylglycerol (15-methyl-hexadecanoyl, iso-C17) + 0.15452 L-phenylalanine + 0.0030965 Protoheme + 0.18435 L-proline + Protein biosynthesis + 0.0030965 Putrescine + 0.0030965 Pyridoxal 5-phosphate + 0.0030965 Ubiquinone-8 + 0.0030965 Riboflavin + RNA transcription + 0.17946 L-serine + 0.0030965 Siroheme + 0.0030965 sulfate + 0.0030965 Spermidine + 0.0030965 5,6,7,8-Tetrahydrofolate + 0.0030965 Thiamine diphosphate + 0.21107 L-threonine + 0.047202 L-tryptophan + 0.12068 L-tyrosine + 0.025011 Undecaprenyl diphosphate + 0.090832 UTP + 0.35223 L-valine + 0.0030965 Zinc => 0.025011 Peptidoglycan polymer (n-1 subunits) + 40 ADP + 0.0030965 apoprotein + Produced biomass + 0.0030965 Cobinamide + 0.0030965 5,6-Dimethylbenzimidazole + 40 proton + 39.9969 hydrogenphosphate + 0.48459 Diphosphate